Recon3D_Harvey_Used_in_Script_120502 (opencobra/COBRA.papers): Transport, extracellular (part 2 of 13)
Organism: Homo sapiens
2227 reactions and 288 genes.

164. Prostaglandin Transport via Bicarbonate Antiport
   Bicarbonate [cytosol] + Prostaglandin D2 [extracellular space] ⇌ Bicarbonate [extracellular space] + Prostaglandin D2 [cytosol]
   Genes: SLCO2A1

165. Prostaglandin Transport via Bicarbonate Antiport
   Bicarbonate [cytosol] + Prostaglandin E1 [extracellular space] ⇌ Bicarbonate [extracellular space] + Prostaglandin E1 [cytosol]
   Genes: SLCO2A1

166. Prostaglandin Transport via Bicarbonate Antiport
   Bicarbonate [cytosol] + Prostaglandin E2 [extracellular space] ⇌ Bicarbonate [extracellular space] + Prostaglandin E2 [cytosol]
   Genes: SLCO4A1 or SLCO2A1 or SLCO3A1 or SLCO1A2

167. Prostaglandin H2 Transport
   Bicarbonate [cytosol] + Prostaglandin H2 [extracellular space] ⇌ Bicarbonate [extracellular space] + Prostaglandin H2 [cytosol]

168. Prostaglandin I2 Transport
   Bicarbonate [cytosol] + Prostaglandin I2 [extracellular space] ⇌ Bicarbonate [extracellular space] + Prostaglandin I2 [cytosol]

169. Taurocholate Transport via Bicarbonate Antiport
   Bicarbonate [cytosol] + Taurocholic acid C26H45NO7S [extracellular space] ⇌ Bicarbonate [extracellular space] + Taurocholic acid C26H45NO7S [cytosol]
   Genes: SLCO4A1 or SLCO1A2 or SLCO1B3 or SLCO1B1

170. T4 Transport via Bicarbonate Antiport
   Bicarbonate [cytosol] + L-Thyroxine [extracellular space] ⇌ Bicarbonate [extracellular space] + L-Thyroxine [cytosol]
   Genes: SLCO1C1 or SLCO1A2 or SLCO4A1 or SLCO1B1

171. T3 Transport via Bicarbonate Antiport
   Bicarbonate [cytosol] + Triiodothyronine [extracellular space] ⇌ Bicarbonate [extracellular space] + Triiodothyronine [cytosol]
   Genes: SLCO1B3 or SLCO4A1 or SLCO1B1 or SLCO1A2 or SLCO1C1

172. Anion Exchanger (Ae) Tcdb:2.A.31.2.8
   Bicarbonate [extracellular space] + 2 Sodium [extracellular space] → Bicarbonate [cytosol] + 2 Sodium [cytosol]
   Genes: SLC4A5

173. Oxalate Transport via Bicarbonate Antiport
   2 Bicarbonate [cytosol] + Oxalate [extracellular space] → 2 Bicarbonate [extracellular space] + Oxalate [cytosol]
   Genes: SLC26A2 or SLC26A1 or SLC26A1 or SLC26A1 or SLC26A3

174. Resistance-Nodulation-Cell Division (Rnd) Tcdb:2.A.60.1.14
   Bicarbonate [cytosol] + Reduced glutathione [cytosol] + Taurolithocholate [extracellular space] ⇌ Bicarbonate [extracellular space] + Reduced glutathione [extracellular space] + Taurolithocholate [cytosol]
   Genes: SLCO1A2

175. Resistance-Nodulation-Cell Division (Rnd) Tcdb:2.A.60.1.14
   Bicarbonate [cytosol] + Reduced glutathione [cytosol] + Glycolithocholate [extracellular space] ⇌ Bicarbonate [extracellular space] + Reduced glutathione [extracellular space] + Glycolithocholate [cytosol]
   Genes: SLCO1A2

176. Resistance-Nodulation-Cell Division (Rnd) Tcdb:2.A.60.1.14
   Bicarbonate [cytosol] + Reduced glutathione [cytosol] + Sulfoglycolithocholate(2-) [extracellular space] ⇌ Bicarbonate [extracellular space] + Reduced glutathione [extracellular space] + Sulfoglycolithocholate(2-) [cytosol]
   Genes: SLCO1A2

177. Resistance-Nodulation-Cell Division (Rnd) Tcdb:2.A.60.1.14
   Bicarbonate [cytosol] + Reduced glutathione [cytosol] + 2-[(4R)-4-[(1S,2S,5R,7R,10R,11S,14R,15R)-2,15-dimethyl-5-(sulfonatooxy)tetracyclo[8.7.0.0^{2,7}.0^{11,15}]heptadecan-14-yl]pentanamido]ethane-1-sulfonate [extracellular space] ⇌ Bicarbonate [extracellular space] + Reduced glutathione [extracellular space] + 2-[(4R)-4-[(1S,2S,5R,7R,10R,11S,14R,15R)-2,15-dimethyl-5-(sulfonatooxy)tetracyclo[8.7.0.0^{2,7}.0^{11,15}]heptadecan-14-yl]pentanamido]ethane-1-sulfonate [cytosol]
   Genes: SLCO1A2

178. Resistance-Nodulation-Cell Division (Rnd) Tcdb:2.A.60.1.14
   Bicarbonate [cytosol] + Reduced glutathione [cytosol] + L-Thyroxine [extracellular space] ⇌ Bicarbonate [extracellular space] + Reduced glutathione [extracellular space] + L-Thyroxine [cytosol]
   Genes: SLCO1A2

179. Resistance-Nodulation-Cell Division (Rnd) Tcdb:2.A.60.1.14
   Bicarbonate [cytosol] + Reduced glutathione [cytosol] + Triiodothyronine [extracellular space] ⇌ Bicarbonate [extracellular space] + Reduced glutathione [extracellular space] + Triiodothyronine [cytosol]
   Genes: SLCO1A2

180. Resistance-Nodulation-Cell Division (Rnd) Tcdb:2.A.60.1.14
   Bicarbonate [cytosol] + Reduced glutathione [cytosol] + Reverse-triiodthyronine [extracellular space] ⇌ Bicarbonate [extracellular space] + Reduced glutathione [extracellular space] + Reverse-triiodthyronine [cytosol]
   Genes: SLCO1A2

181. Organic Anion Transporter 5 Utilized Transport
   Reverse-triiodthyronine [extracellular space] ⇌ Reverse-triiodthyronine [cytosol]
   Genes: SLC22A10

182. Resistance-Nodulation-Cell Division (Rnd) Tcdb:2.A.60.1.14
   Bicarbonate [cytosol] + Reduced glutathione [cytosol] + Prostaglandin E2 [extracellular space] ⇌ Bicarbonate [extracellular space] + Prostaglandin E2 [cytosol] + Reduced glutathione [extracellular space]
   Genes: SLCO1A2

183. Resistance-Nodulation-Cell Division (Rnd) Tcdb:2.A.60.1.5
   Bicarbonate [cytosol] + Reduced glutathione [cytosol] + Leukotriene C4 ER [extracellular space] ⇌ Bicarbonate [extracellular space] + Reduced glutathione [extracellular space] + Leukotriene C4 ER [cytosol]
   Genes: SLCO1B1

184. Resistance-Nodulation-Cell Division (Rnd) Tcdb:2.A.60.1.5
   Bicarbonate [cytosol] + Reduced glutathione [cytosol] + Thromboxane-b2 [extracellular space] ⇌ Bicarbonate [extracellular space] + Reduced glutathione [extracellular space] + Thromboxane-b2 [cytosol]
   Genes: SLCO1B1

185. Organic Anion Transporter 5 Utilized Transport
   Thromboxane-b2 [extracellular space] ⇌ Thromboxane-b2 [cytosol]
   Genes: SLC22A10

186. Resistance-Nodulation-Cell Division (Rnd) Tcdb:2.A.60.1.5
   Bicarbonate [cytosol] + Reduced glutathione [cytosol] + Leukotriene E4 cytosol [extracellular space] ⇌ Bicarbonate [extracellular space] + Reduced glutathione [extracellular space] + Leukotriene E4 cytosol [cytosol]
   Genes: SLCO1B1

187. Resistance-Nodulation-Cell Division (Rnd) Tcdb:2.A.60.1.14
   Bicarbonate [cytosol] + Reduced glutathione [cytosol] + Histamine extracellular [extracellular space] ⇌ Bicarbonate [extracellular space] + Reduced glutathione [extracellular space] + Histamine extracellular [cytosol]
   Genes: SLCO1A2

188. Resistance-Nodulation-Cell Division (Rnd) Tcdb:2.A.60.1.14
   Bicarbonate [cytosol] + Reduced glutathione [cytosol] + Norepinephrine [extracellular space] ⇌ Bicarbonate [extracellular space] + Norepinephrine [cytosol] + Reduced glutathione [extracellular space]
   Genes: SLCO1A2

189. Resistance-Nodulation-Cell Division (Rnd) Tcdb:2.A.60.1.14
   Bicarbonate [cytosol] + Reduced glutathione [cytosol] + Serotonin [extracellular space] ⇌ Bicarbonate [extracellular space] + Serotonin [cytosol] + Reduced glutathione [extracellular space]
   Genes: SLCO1A2

190. Resistance-Nodulation-Cell Division (Rnd) Tcdb:2.A.60.1.14
   Bicarbonate [cytosol] + Acetylcholine [extracellular space] + Reduced glutathione [cytosol] ⇌ Bicarbonate [extracellular space] + Acetylcholine [cytosol] + Reduced glutathione [extracellular space]
   Genes: SLCO1A2

191. Acetylcholine Secretion via Secretory Vesicle (ATP Driven)
   H2O [cytosol] + ATP C10H12N5O13P3 [cytosol] + Acetylcholine [cytosol] → H+ [cytosol] + ADP C10H12N5O10P2 [cytosol] + Phosphate [cytosol] + Acetylcholine [extracellular space]
   Genes: SLC18A3

192. Major Facilitator (Mfs) Tcdb:2.A.1.19.1
   Acetylcholine [extracellular space] ⇌ Acetylcholine [cytosol]
   Genes: SLC22A1

193. Resistance-Nodulation-Cell Division (Rnd) Tcdb:2.A.60.1.14
   Bicarbonate [extracellular space] + Acetylcholine [cytosol] + S-glutathionyl-ethacrynic-acid [extracellular space] → Bicarbonate [cytosol] + Acetylcholine [extracellular space] + S-glutathionyl-ethacrynic-acid [cytosol]
   Genes: SLCO1A2

194. ATP-Binding Cassette (ABC) Tcdb:3.A.1.208.15
   H2O [cytosol] + ATP C10H12N5O13P3 [cytosol] + S-glutathionyl-ethacrynic-acid [cytosol] → H+ [cytosol] + ADP C10H12N5O10P2 [cytosol] + Phosphate [cytosol] + S-glutathionyl-ethacrynic-acid [extracellular space]
   Genes: ABCC5

195. Resistance-Nodulation-Cell Division (Rnd) Tcdb:2.A.60.1.14
   Bicarbonate [extracellular space] + Histamine extracellular [cytosol] + S-glutathionyl-ethacrynic-acid [extracellular space] → Bicarbonate [cytosol] + Histamine extracellular [extracellular space] + S-glutathionyl-ethacrynic-acid [cytosol]
   Genes: SLCO1A2

196. Resistance-Nodulation-Cell Division (Rnd) Tcdb:2.A.60.1.14
   Bicarbonate [cytosol] + Cholate c [extracellular space] + S-glutathionyl-ethacrynic-acid [cytosol] → Bicarbonate [extracellular space] + Cholate c [cytosol] + S-glutathionyl-ethacrynic-acid [extracellular space]
   Genes: SLCO1A2

197. Resistance-Nodulation-Cell Division (Rnd) Tcdb:2.A.60.1.14
   Bicarbonate [extracellular space] + Norepinephrine [cytosol] + S-glutathionyl-ethacrynic-acid [extracellular space] → Bicarbonate [cytosol] + Norepinephrine [extracellular space] + S-glutathionyl-ethacrynic-acid [cytosol]
   Genes: SLCO1A2

198. Resistance-Nodulation-Cell Division (Rnd) Tcdb:2.A.60.1.14
   Bicarbonate [cytosol] + Glycocholate [extracellular space] + S-glutathionyl-ethacrynic-acid [cytosol] → Bicarbonate [extracellular space] + Glycocholate [cytosol] + S-glutathionyl-ethacrynic-acid [extracellular space]
   Genes: SLCO1A2

199. Resistance-Nodulation-Cell Division (Rnd) Tcdb:2.A.60.1.14
   Bicarbonate [extracellular space] + Serotonin [cytosol] + S-glutathionyl-ethacrynic-acid [extracellular space] → Bicarbonate [cytosol] + Serotonin [extracellular space] + S-glutathionyl-ethacrynic-acid [cytosol]
   Genes: SLCO1A2

200. Resistance-Nodulation-Cell Division (Rnd) Tcdb:2.A.60.1.14
   Bicarbonate [cytosol] + Chenodeoxycholate [extracellular space] + S-glutathionyl-ethacrynic-acid [cytosol] → Bicarbonate [extracellular space] + Chenodeoxycholate [cytosol] + S-glutathionyl-ethacrynic-acid [extracellular space]
   Genes: SLCO1A2

201. Resistance-Nodulation-Cell Division (Rnd) Tcdb:2.A.60.1.14
   Bicarbonate [extracellular space] + Dopamine [cytosol] + S-glutathionyl-ethacrynic-acid [extracellular space] → Bicarbonate [cytosol] + Dopamine [extracellular space] + S-glutathionyl-ethacrynic-acid [cytosol]
   Genes: SLCO1A2

202. Resistance-Nodulation-Cell Division (Rnd) Tcdb:2.A.60.1.14
   Bicarbonate [cytosol] + Taurocholic acid C26H45NO7S [extracellular space] + S-glutathionyl-ethacrynic-acid [cytosol] → Bicarbonate [extracellular space] + Taurocholic acid C26H45NO7S [cytosol] + S-glutathionyl-ethacrynic-acid [extracellular space]
   Genes: SLCO1A2

203. Resistance-Nodulation-Cell Division (Rnd) Tcdb:2.A.60.1.14
   Bicarbonate [cytosol] + Reduced glutathione [cytosol] + Dopamine [extracellular space] ⇌ Bicarbonate [extracellular space] + Dopamine [cytosol] + Reduced glutathione [extracellular space]
   Genes: SLCO1A2

204. Transport of Dopamine  via Sodium Symport (1:2), Reversible
   2 Sodium [extracellular space] + Dopamine [extracellular space] ⇌ 2 Sodium [cytosol] + Dopamine [cytosol]
   Genes: SLC6A2 or SLC6A3

205. Transport of Dopamine via Uniport
   Dopamine [extracellular space] ⇌ Dopamine [cytosol]
   Genes: SLC22A3 or SLC22A2 or SLC22A2 or SLC22A5

206. Secretion of Dopamine via Secretory Vesicle (ATP Driven)
   H2O [cytosol] + ATP C10H12N5O13P3 [cytosol] + Dopamine [cytosol] → H+ [cytosol] + ADP C10H12N5O10P2 [cytosol] + Phosphate [cytosol] + Dopamine [extracellular space]
   Genes: SLC18A1 or SLC18A2

207. Dopa Transport by Ent4
   H+ [extracellular space] + Dopamine [extracellular space] ⇌ H+ [cytosol] + Dopamine [cytosol]
   Genes: SLC29A4

208. Resistance-Nodulation-Cell Division (Rnd) Tcdb:2.A.60.1.2
   Bicarbonate [cytosol] + Arachidonic acid [extracellular space] + Reduced glutathione [cytosol] ⇌ Bicarbonate [extracellular space] + Arachidonic acid [cytosol] + Reduced glutathione [extracellular space]
   Genes: SLCO2A1

209. Fatty Acid Transport via Diffusion
   Arachidonic acid [extracellular space] ⇌ Arachidonic acid [cytosol]
   Genes: SLC27A5

210. Fatty Acid Electroneutral Transport
   Sodium [cytosol] + Arachidonic acid [cytosol] ⇌ Sodium [extracellular space] + Arachidonic acid [extracellular space]
   Genes: SLC27A5

211. Resistance-Nodulation-Cell Division (Rnd) Tcdb:2.A.60.1.5
   Bicarbonate [cytosol] + Arachidonic acid [extracellular space] + Glutathionyl-leuc4 [cytosol] → Bicarbonate [extracellular space] + Arachidonic acid [cytosol] + Glutathionyl-leuc4 [extracellular space]
   Genes: SLCO1B1

212. ATP-Binding Cassette (ABC) Tcdb:3.A.1.211.1
   H2O [cytosol] + ATP C10H12N5O13P3 [cytosol] + Arachidonic acid [cytosol] → H+ [cytosol] + ADP C10H12N5O10P2 [cytosol] + Phosphate [cytosol] + Arachidonic acid [extracellular space]
   Genes: ABCA1

213. Resistance-Nodulation-Cell Division (Rnd) Tcdb:2.A.60.1.5
   Bicarbonate [cytosol] + Arachidonic acid [extracellular space] + S-glutathionyl-2-4-dinitrobenzene [cytosol] → Bicarbonate [extracellular space] + Arachidonic acid [cytosol] + S-glutathionyl-2-4-dinitrobenzene [extracellular space]
   Genes: SLCO1B1

214. Resistance-Nodulation-Cell Division (Rnd) Tcdb:2.A.60.1.2
   Bicarbonate [cytosol] + Reduced glutathione [cytosol] + Leukotriene D4 ER [extracellular space] ⇌ Bicarbonate [extracellular space] + Reduced glutathione [extracellular space] + Leukotriene D4 ER [cytosol]
   Genes: SLCO2A1

215. Resistance-Nodulation-Cell Division (Rnd) Tcdb:2.A.60.1.2
   Bicarbonate [cytosol] + Reduced glutathione [cytosol] + W-hydroxyl arachidonic acid [extracellular space] ⇌ Bicarbonate [extracellular space] + Reduced glutathione [extracellular space] + W-hydroxyl arachidonic acid [cytosol]
   Genes: SLCO2A1

216. Resistance-Nodulation-Cell Division (Rnd) Tcdb:2.A.60.1.2
   Bicarbonate [cytosol] + Reduced glutathione [cytosol] + Leukotriene A4 cytosol [extracellular space] ⇌ Bicarbonate [extracellular space] + Leukotriene A4 cytosol [cytosol] + Reduced glutathione [extracellular space]
   Genes: SLCO2A1

217. Resistance-Nodulation-Cell Division (Rnd) Tcdb:2.A.60.1.2
   Bicarbonate [cytosol] + Reduced glutathione [cytosol] + Leukotriene B4(1-) [extracellular space] ⇌ Bicarbonate [extracellular space] + Reduced glutathione [extracellular space] + Leukotriene B4(1-) [cytosol]
   Genes: SLCO2A1

218. Resistance-Nodulation-Cell Division (Rnd) Tcdb:2.A.60.1.2
   Bicarbonate [cytosol] + Reduced glutathione [cytosol] + Leukotriene F4 cytosol [extracellular space] ⇌ Bicarbonate [extracellular space] + Reduced glutathione [extracellular space] + Leukotriene F4 cytosol [cytosol]
   Genes: SLCO2A1

219. Resistance-Nodulation-Cell Division (Rnd) Tcdb:2.A.60.1.2
   Bicarbonate [cytosol] + Reduced glutathione [cytosol] + Prostaglandin A1(1-) [extracellular space] ⇌ Bicarbonate [extracellular space] + Reduced glutathione [extracellular space] + Prostaglandin A1(1-) [cytosol]
   Genes: SLCO2A1

220. Organic Anion Transporter 5 Utilized Transport
   Prostaglandin A1(1-) [extracellular space] ⇌ Prostaglandin A1(1-) [cytosol]
   Genes: SLC22A10

221. Resistance-Nodulation-Cell Division (Rnd) Tcdb:2.A.60.1.2
   Bicarbonate [cytosol] + Reduced glutathione [cytosol] + Prostaglandin A2 [extracellular space] ⇌ Bicarbonate [extracellular space] + Reduced glutathione [extracellular space] + Prostaglandin A2 [cytosol]
   Genes: SLCO2A1

222. Organic Anion Transporter 5 Utilized Transport
   Prostaglandin A2 [extracellular space] ⇌ Prostaglandin A2 [cytosol]
   Genes: SLC22A10

223. Transport of Prostaglandin A2, Lactate Antiport
   L-Lactate [extracellular space] + Prostaglandin A2 [cytosol] ⇌ L-Lactate [cytosol] + Prostaglandin A2 [extracellular space]

224. Resistance-Nodulation-Cell Division (Rnd) Tcdb:2.A.60.1.5
   Bicarbonate [cytosol] + Glutathionyl-leuc4 [cytosol] + Prostaglandin A2 [extracellular space] → Bicarbonate [extracellular space] + Glutathionyl-leuc4 [extracellular space] + Prostaglandin A2 [cytosol]
   Genes: SLCO1B1

225. Resistance-Nodulation-Cell Division (Rnd) Tcdb:2.A.60.1.2
   Bicarbonate [cytosol] + Reduced glutathione [cytosol] + Prostaglandin-b1 [extracellular space] ⇌ Bicarbonate [extracellular space] + Reduced glutathione [extracellular space] + Prostaglandin-b1 [cytosol]
   Genes: SLCO2A1

226. Organic Anion Transporter 5 Utilized Transport
   Prostaglandin-b1 [extracellular space] ⇌ Prostaglandin-b1 [cytosol]
   Genes: SLC22A10

227. Resistance-Nodulation-Cell Division (Rnd) Tcdb:2.A.60.1.2
   Bicarbonate [cytosol] + Reduced glutathione [cytosol] + Prostaglandin-b2 [extracellular space] ⇌ Bicarbonate [extracellular space] + Reduced glutathione [extracellular space] + Prostaglandin-b2 [cytosol]
   Genes: SLCO2A1

228. Organic Anion Transporter 5 Utilized Transport
   Prostaglandin-b2 [extracellular space] ⇌ Prostaglandin-b2 [cytosol]
   Genes: SLC22A10

229. Resistance-Nodulation-Cell Division (Rnd) Tcdb:2.A.60.1.2
   Bicarbonate [cytosol] + Reduced glutathione [cytosol] + Prostaglandin C1(1-) [extracellular space] ⇌ Bicarbonate [extracellular space] + Reduced glutathione [extracellular space] + Prostaglandin C1(1-) [cytosol]
   Genes: SLCO2A1

230. Organic Anion Transporter 5 Utilized Transport
   Prostaglandin C1(1-) [extracellular space] ⇌ Prostaglandin C1(1-) [cytosol]
   Genes: SLC22A10

231. Resistance-Nodulation-Cell Division (Rnd) Tcdb:2.A.60.1.2
   Bicarbonate [cytosol] + Reduced glutathione [cytosol] + Prostaglandin-c2 [extracellular space] ⇌ Bicarbonate [extracellular space] + Reduced glutathione [extracellular space] + Prostaglandin-c2 [cytosol]
   Genes: SLCO2A1

232. Organic Anion Transporter 5 Utilized Transport
   Prostaglandin-c2 [extracellular space] ⇌ Prostaglandin-c2 [cytosol]
   Genes: SLC22A10

233. Resistance-Nodulation-Cell Division (Rnd) Tcdb:2.A.60.1.2
   Bicarbonate [cytosol] + Reduced glutathione [cytosol] + Prostaglandin-d1 [extracellular space] ⇌ Bicarbonate [extracellular space] + Reduced glutathione [extracellular space] + Prostaglandin-d1 [cytosol]
   Genes: SLCO2A1

234. Organic Anion Transporter 5 Utilized Transport
   Prostaglandin-d1 [extracellular space] ⇌ Prostaglandin-d1 [cytosol]
   Genes: SLC22A10

235. Resistance-Nodulation-Cell Division (Rnd) Tcdb:2.A.60.1.2
   Bicarbonate [cytosol] + Reduced glutathione [cytosol] + Prostaglandin D2 [extracellular space] ⇌ Bicarbonate [extracellular space] + Reduced glutathione [extracellular space] + Prostaglandin D2 [cytosol]
   Genes: SLCO2A1

236. Resistance-Nodulation-Cell Division (Rnd) Tcdb:2.A.60.1.2
   Bicarbonate [cytosol] + Reduced glutathione [cytosol] + Prostaglandin-d3 [extracellular space] ⇌ Bicarbonate [extracellular space] + Reduced glutathione [extracellular space] + Prostaglandin-d3 [cytosol]
   Genes: SLCO2A1

237. Organic Anion Transporter 5 Utilized Transport
   Prostaglandin-d3 [extracellular space] ⇌ Prostaglandin-d3 [cytosol]
   Genes: SLC22A10

238. Resistance-Nodulation-Cell Division (Rnd) Tcdb:2.A.60.1.2
   Bicarbonate [cytosol] + Reduced glutathione [cytosol] + Prostaglandin E1 [extracellular space] ⇌ Bicarbonate [extracellular space] + Prostaglandin E1 [cytosol] + Reduced glutathione [extracellular space]
   Genes: SLCO2A1

239. Resistance-Nodulation-Cell Division (Rnd) Tcdb:2.A.60.1.2
   Bicarbonate [cytosol] + Reduced glutathione [cytosol] + Prostaglandin E3 [extracellular space] ⇌ Bicarbonate [extracellular space] + Reduced glutathione [extracellular space] + Prostaglandin E3 [cytosol]
   Genes: SLCO2A1

240. Organic Anion Transporter 5 Utilized Transport
   Prostaglandin E3 [extracellular space] ⇌ Prostaglandin E3 [cytosol]
   Genes: SLC22A10

241. Transport of Prostaglandin E3, Lactate Antiport
   L-Lactate [extracellular space] + Prostaglandin E3 [cytosol] ⇌ L-Lactate [cytosol] + Prostaglandin E3 [extracellular space]

242. Resistance-Nodulation-Cell Division (Rnd) Tcdb:2.A.60.1.5
   Bicarbonate [cytosol] + Glutathionyl-leuc4 [cytosol] + Prostaglandin E3 [extracellular space] → Bicarbonate [extracellular space] + Glutathionyl-leuc4 [extracellular space] + Prostaglandin E3 [cytosol]
   Genes: SLCO1B1

243. Resistance-Nodulation-Cell Division (Rnd) Tcdb:2.A.60.1.2
   Bicarbonate [cytosol] + Reduced glutathione [cytosol] + Prostaglandin-f1alpha [extracellular space] ⇌ Bicarbonate [extracellular space] + Reduced glutathione [extracellular space] + Prostaglandin-f1alpha [cytosol]
   Genes: SLCO2A1

244. Organic Anion Transporter 5 Utilized Transport
   Prostaglandin-f1alpha [extracellular space] ⇌ Prostaglandin-f1alpha [cytosol]
   Genes: SLC22A10

245. Resistance-Nodulation-Cell Division (Rnd) Tcdb:2.A.60.1.2
   Bicarbonate [cytosol] + Reduced glutathione [cytosol] + Prostaglandin F2alpha [extracellular space] ⇌ Bicarbonate [extracellular space] + Prostaglandin F2alpha [cytosol] + Reduced glutathione [extracellular space]
   Genes: SLCO2A1

246. Resistance-Nodulation-Cell Division (Rnd) Tcdb:2.A.60.1.2
   Bicarbonate [cytosol] + Reduced glutathione [cytosol] + Prostaglandin-f2beta [extracellular space] ⇌ Bicarbonate [extracellular space] + Reduced glutathione [extracellular space] + Prostaglandin-f2beta [cytosol]
   Genes: SLCO2A1

247. Organic Anion Transporter 5 Utilized Transport
   Prostaglandin-f2beta [extracellular space] ⇌ Prostaglandin-f2beta [cytosol]
   Genes: SLC22A10

248. Resistance-Nodulation-Cell Division (Rnd) Tcdb:2.A.60.1.2
   Bicarbonate [cytosol] + Reduced glutathione [cytosol] + Prostaglandin-g2 [extracellular space] ⇌ Bicarbonate [extracellular space] + Reduced glutathione [extracellular space] + Prostaglandin-g2 [cytosol]
   Genes: SLCO2A1

249. Organic Anion Transporter 5 Utilized Transport
   Prostaglandin-g2 [extracellular space] ⇌ Prostaglandin-g2 [cytosol]
   Genes: SLC22A10

250. Resistance-Nodulation-Cell Division (Rnd) Tcdb:2.A.60.1.2
   Bicarbonate [cytosol] + Reduced glutathione [cytosol] + Prostaglandin H2 [extracellular space] ⇌ Bicarbonate [extracellular space] + Reduced glutathione [extracellular space] + Prostaglandin H2 [cytosol]
   Genes: SLCO2A1

251. Resistance-Nodulation-Cell Division (Rnd) Tcdb:2.A.60.1.2
   Bicarbonate [cytosol] + Reduced glutathione [cytosol] + Prostaglandin I2 [extracellular space] ⇌ Bicarbonate [extracellular space] + Reduced glutathione [extracellular space] + Prostaglandin I2 [cytosol]
   Genes: SLCO2A1

252. Bicarbonate Transport (Na/Hco3 Symport)
   Bicarbonate [extracellular space] + Sodium [extracellular space] ⇌ Bicarbonate [cytosol] + Sodium [cytosol]
   Genes: SLC4A7

253. Sulfate Transport via Bicarbonate Antiport
   2 Bicarbonate [cytosol] + Sulfate [extracellular space] → 2 Bicarbonate [extracellular space] + Sulfate [cytosol]
   Genes: SLC26A7 or SLC26A9 or SLC26A2 or SLC26A7 or SLC26A8 or SLC26A11 or SLC26A1 or SLC26A8 or SLC26A1 or SLC26A1 or SLC26A9 or SLC26A3

254. Symport of Bicarbonate and Sodium
   3 Bicarbonate [extracellular space] + Sodium [extracellular space] ⇌ 3 Bicarbonate [cytosol] + Sodium [cytosol]
   Genes: SLC4A5 or SLC4A4 or SLC4A5 or SLC4A5 or SLC4A5

255. Resistance-Nodulation-Cell Division (Rnd) Tcdb:2.A.60.1.14
   Bicarbonate [cytosol] + Reduced glutathione [cytosol] + Ursodeoxycholate [extracellular space] → Bicarbonate [extracellular space] + Reduced glutathione [extracellular space] + Ursodeoxycholate [cytosol]
   Genes: SLCO1A2

256. Transport of Bile Acid, Ursodeoxycholate, Active Transport
   H2O [cytosol] + ATP C10H12N5O13P3 [cytosol] + Ursodeoxycholate [cytosol] → H+ [cytosol] + ADP C10H12N5O10P2 [cytosol] + Phosphate [cytosol] + Ursodeoxycholate [extracellular space]
   Genes: ABCC3 or ABCB11 or ABCC3 or ABCC3 or ABCC2 or ABCC4

257. Resistance-Nodulation-Cell Division (Rnd) Tcdb:2.A.60.1.14
   Bicarbonate [cytosol] + Glutathionyl-leuc4 [cytosol] + Ursodeoxycholate [extracellular space] → Bicarbonate [extracellular space] + Glutathionyl-leuc4 [extracellular space] + Ursodeoxycholate [cytosol]
   Genes: SLCO1A2

258. Ursodeoxycholic acid transport via bicarbonate countertransport
   Bicarbonate [cytosol] + Ursodeoxycholate [extracellular space] ⇌ Bicarbonate [extracellular space] + Ursodeoxycholate [cytosol]
   Genes: SLCO1B3 or SLCO1B1 or SLC51B or SLC51A

259. Transport of Phosphoenolpyruvate
   Bicarbonate [extracellular space] + Phosphoenolpyruvate [cytosol] ⇌ Bicarbonate [cytosol] + Phosphoenolpyruvate [extracellular space]

260. Resistance-Nodulation-Cell Division (Rnd) Tcdb:2.A.60.1.14
   Bicarbonate [cytosol] + Reduced glutathione [cytosol] + Tauroursodeoxycholate [extracellular space] → Bicarbonate [extracellular space] + Reduced glutathione [extracellular space] + Tauroursodeoxycholate [cytosol]
   Genes: SLCO1A2

261. Folate Transport by OATP
   Bicarbonate [cytosol] + Folate [extracellular space] ⇌ Bicarbonate [extracellular space] + Folate [cytosol]
   Genes: SLCO1B1 or SLCO1A2

262. Folate Transport by Oats
   Folate [extracellular space] + Sulfate [cytosol] ⇌ Folate [cytosol] + Sulfate [extracellular space]
   Genes: SLC22A7 or SLC22A8 or SLC22A11

263. Sulfate Transport via Oxalate Antiport (2:1)
   Oxalate [cytosol] + 2 Sulfate [extracellular space] → Oxalate [extracellular space] + 2 Sulfate [cytosol]
   Genes: SLC26A6 or SLC26A6 or SLC26A6

264. Sulfate Transport via Sodium Symport
   2 Sodium [extracellular space] + Sulfate [extracellular space] ⇌ 2 Sodium [cytosol] + Sulfate [cytosol]
   Genes: SLC13A4

265. Active Transport
   H2O [cytosol] + ATP C10H12N5O13P3 [cytosol] + Sulfate [cytosol] → H+ [cytosol] + ADP C10H12N5O10P2 [cytosol] + Phosphate [cytosol] + Sulfate [extracellular space]

266. Zinc (Zn2+)-Iron (Fe2+) Permease (Zip), Tcdb:2.A.53.2.2
   Bicarbonate [cytosol] + Sulfate [extracellular space] → Bicarbonate [extracellular space] + Sulfate [cytosol]
   Genes: SLC26A1

267. Transport of Deoxycholate, Antiport with Bicarbonate
   Bicarbonate [extracellular space] + Deoxycholate [cytosol] ⇌ Bicarbonate [cytosol] + Deoxycholate [extracellular space]

268. Resistance-Nodulation-Cell Division (Rnd) Tcdb:2.A.60.1.14
   Bicarbonate [cytosol] + Reduced glutathione [cytosol] + Glycoursodeoxycholate [extracellular space] → Bicarbonate [extracellular space] + Reduced glutathione [extracellular space] + Glycoursodeoxycholate [cytosol]
   Genes: SLCO1A2

269. Transport of Taurodeoxycholate, Antiport with Bicarbonate
   Bicarbonate [extracellular space] + Taurodeoxycholate [cytosol] ⇌ Bicarbonate [cytosol] + Taurodeoxycholate [extracellular space]

270. Resistance-Nodulation-Cell Division (Rnd) Tcdb:2.A.60.1.14
   Bicarbonate [cytosol] + Taurochenodeoxycholate [extracellular space] + S-glutathionyl-ethacrynic-acid [cytosol] → Bicarbonate [extracellular space] + Taurochenodeoxycholate [cytosol] + S-glutathionyl-ethacrynic-acid [extracellular space]
   Genes: SLCO1A2

271. Transport of 5Beta-Cholestane-3Alpha, 7Alpha, 12Alpha, 24S, 25-Pentol, Atiport with Bicarbonate
   Bicarbonate [extracellular space] + 5beta-cholestane-3alpha,7alpha,12alpha,24S,25-pentol [cytosol] ⇌ Bicarbonate [cytosol] + 5beta-cholestane-3alpha,7alpha,12alpha,24S,25-pentol [extracellular space]

272. Resistance-Nodulation-Cell Division (Rnd) Tcdb:2.A.60.1.14
   Bicarbonate [cytosol] + S-glutathionyl-ethacrynic-acid [cytosol] + Lithocholate [extracellular space] → Bicarbonate [extracellular space] + S-glutathionyl-ethacrynic-acid [extracellular space] + Lithocholate [cytosol]
   Genes: SLCO1A2

273. 12-Dehydrocholic acid transport via bicarbonate countertransport
   Bicarbonate [cytosol] + 12-Dehydrocholic acid; 12-Oxodeoxycholic acid; 12oxo-3alpha,7alpha-Dihydroxy-5beta-cholan-24-oic acid [extracellular space] ⇌ Bicarbonate [extracellular space] + 12-Dehydrocholic acid; 12-Oxodeoxycholic acid; 12oxo-3alpha,7alpha-Dihydroxy-5beta-cholan-24-oic acid [cytosol]
   Genes: SLCO1B3 or SLCO1B1 or SLC51B or SLC51A

274. 12-Dehydrocholic acid ABC bile acid transporter
   H2O [cytosol] + ATP C10H12N5O13P3 [cytosol] + 12-Dehydrocholic acid; 12-Oxodeoxycholic acid; 12oxo-3alpha,7alpha-Dihydroxy-5beta-cholan-24-oic acid [cytosol] → H+ [cytosol] + ADP C10H12N5O10P2 [cytosol] + Phosphate [cytosol] + 12-Dehydrocholic acid; 12-Oxodeoxycholic acid; 12oxo-3alpha,7alpha-Dihydroxy-5beta-cholan-24-oic acid [extracellular space]
   Genes: ABCC3 or ABCB11 or ABCC3 or ABCC3 or ABCC2 or ABCC4

275. 12-Dehydrocholic acid transport via sodium cotransport
   2 Sodium [extracellular space] + 12-Dehydrocholic acid; 12-Oxodeoxycholic acid; 12oxo-3alpha,7alpha-Dihydroxy-5beta-cholan-24-oic acid [extracellular space] → 2 Sodium [cytosol] + 12-Dehydrocholic acid; 12-Oxodeoxycholic acid; 12oxo-3alpha,7alpha-Dihydroxy-5beta-cholan-24-oic acid [cytosol]
   Genes: SLC10A1 or SLC10A2

276. 3-Dehydrochenodeoxycholic acid transport via bicarbonate countertransport
   Bicarbonate [cytosol] + 3-Dehydrochenodeoxychollyc acid; 7oxo-3alpha-hydroxy-5beta-cholan-24-oic acid [extracellular space] ⇌ Bicarbonate [extracellular space] + 3-Dehydrochenodeoxychollyc acid; 7oxo-3alpha-hydroxy-5beta-cholan-24-oic acid [cytosol]
   Genes: SLCO1B3 or SLCO1B1 or SLC51B or SLC51A

277. 3-Dehydrochenodeoxycholic acid ABC bile acid transporter
   H2O [cytosol] + ATP C10H12N5O13P3 [cytosol] + 3-Dehydrochenodeoxychollyc acid; 7oxo-3alpha-hydroxy-5beta-cholan-24-oic acid [cytosol] → H+ [cytosol] + ADP C10H12N5O10P2 [cytosol] + Phosphate [cytosol] + 3-Dehydrochenodeoxychollyc acid; 7oxo-3alpha-hydroxy-5beta-cholan-24-oic acid [extracellular space]
   Genes: ABCC3 or ABCB11 or ABCC3 or ABCC3 or ABCC2 or ABCC4

278. 3-Dehydrochenodeoxycholic acid transport via sodium cotransport
   2 Sodium [extracellular space] + 3-Dehydrochenodeoxychollyc acid; 7oxo-3alpha-hydroxy-5beta-cholan-24-oic acid [extracellular space] → 2 Sodium [cytosol] + 3-Dehydrochenodeoxychollyc acid; 7oxo-3alpha-hydroxy-5beta-cholan-24-oic acid [cytosol]
   Genes: SLC10A1 or SLC10A2

279. 3-Dehydrocholic acid  transport via bicarbonate countertransport
   Bicarbonate [cytosol] + 3-Dehydrocholic acid; 3oxo-7alpha,12alpha-Dihydroxy-5beta-cholan-24-oic acid [extracellular space] ⇌ Bicarbonate [extracellular space] + 3-Dehydrocholic acid; 3oxo-7alpha,12alpha-Dihydroxy-5beta-cholan-24-oic acid [cytosol]
   Genes: SLCO1B3 or SLCO1B1 or SLC51B or SLC51A

280. 3-Dehydrocholic acid  ABC bile acid transporter
   H2O [cytosol] + ATP C10H12N5O13P3 [cytosol] + 3-Dehydrocholic acid; 3oxo-7alpha,12alpha-Dihydroxy-5beta-cholan-24-oic acid [cytosol] → H+ [cytosol] + ADP C10H12N5O10P2 [cytosol] + Phosphate [cytosol] + 3-Dehydrocholic acid; 3oxo-7alpha,12alpha-Dihydroxy-5beta-cholan-24-oic acid [extracellular space]
   Genes: ABCC3 or ABCB11 or ABCC3 or ABCC3 or ABCC2 or ABCC4

281. 3-Dehydrocholic acid  transport via sodium cotransport
   2 Sodium [extracellular space] + 3-Dehydrocholic acid; 3oxo-7alpha,12alpha-Dihydroxy-5beta-cholan-24-oic acid [extracellular space] → 2 Sodium [cytosol] + 3-Dehydrocholic acid; 3oxo-7alpha,12alpha-Dihydroxy-5beta-cholan-24-oic acid [cytosol]
   Genes: SLC10A1 or SLC10A2

282. 3-dehydro-deoxycholic acid transport via bicarbonate countertransport
   Bicarbonate [cytosol] + 3-dehydro-Deoxycholate [extracellular space] ⇌ Bicarbonate [extracellular space] + 3-dehydro-Deoxycholate [cytosol]
   Genes: SLCO1B3 or SLCO1B1 or SLC51B or SLC51A

283. 3-dehydro-deoxycholic acid ABC bile acid transporter
   H2O [cytosol] + ATP C10H12N5O13P3 [cytosol] + 3-dehydro-Deoxycholate [cytosol] → H+ [cytosol] + ADP C10H12N5O10P2 [cytosol] + Phosphate [cytosol] + 3-dehydro-Deoxycholate [extracellular space]
   Genes: ABCC3 or ABCB11 or ABCC3 or ABCC3 or ABCC2

284. 3-dehydro-deoxycholic acid transport via sodium cotransport
   2 Sodium [extracellular space] + 3-dehydro-Deoxycholate [extracellular space] → 2 Sodium [cytosol] + 3-dehydro-Deoxycholate [cytosol]
   Genes: SLC10A1 or SLC10A2

285. 3-dehydro-lithocholic acid transport via bicarbonate countertransport
   Bicarbonate [cytosol] + 3-dehydro-Lithocholate [extracellular space] ⇌ Bicarbonate [extracellular space] + 3-dehydro-Lithocholate [cytosol]
   Genes: SLCO1B3 or SLCO1B1 or SLC51B or SLC51A

286. 3-dehydro-lithocholic acid ABC bile acid transporter
   H2O [cytosol] + ATP C10H12N5O13P3 [cytosol] + 3-dehydro-Lithocholate [cytosol] → H+ [cytosol] + ADP C10H12N5O10P2 [cytosol] + Phosphate [cytosol] + 3-dehydro-Lithocholate [extracellular space]
   Genes: ABCC3 or ABCB11 or ABCC3 or ABCC3 or ABCC2

287. 3-dehydro-lithocholic acid transport via sodium cotransport
   2 Sodium [extracellular space] + 3-dehydro-Lithocholate [extracellular space] → 2 Sodium [cytosol] + 3-dehydro-Lithocholate [cytosol]
   Genes: SLC10A1 or SLC10A2

288. 7-Dehydrochenodeoxycholic acid transport via bicarbonate countertransport
   Bicarbonate [cytosol] + 7-Dehydrochenodeoxycholic acid; 7oxo-3alpha-hydroxy-5beta-cholan-24-oic acid [extracellular space] ⇌ Bicarbonate [extracellular space] + 7-Dehydrochenodeoxycholic acid; 7oxo-3alpha-hydroxy-5beta-cholan-24-oic acid [cytosol]
   Genes: SLCO1B3 or SLCO1B1 or SLC51B or SLC51A

289. 7-Dehydrochenodeoxycholic acid ABC bile acid transporter
   H2O [cytosol] + ATP C10H12N5O13P3 [cytosol] + 7-Dehydrochenodeoxycholic acid; 7oxo-3alpha-hydroxy-5beta-cholan-24-oic acid [cytosol] → H+ [cytosol] + ADP C10H12N5O10P2 [cytosol] + Phosphate [cytosol] + 7-Dehydrochenodeoxycholic acid; 7oxo-3alpha-hydroxy-5beta-cholan-24-oic acid [extracellular space]
   Genes: ABCC3 or ABCB11 or ABCC3 or ABCC3 or ABCC2 or ABCC4

290. 7-Dehydrochenodeoxycholic acid transport via sodium cotransport
   2 Sodium [extracellular space] + 7-Dehydrochenodeoxycholic acid; 7oxo-3alpha-hydroxy-5beta-cholan-24-oic acid [extracellular space] → 2 Sodium [cytosol] + 7-Dehydrochenodeoxycholic acid; 7oxo-3alpha-hydroxy-5beta-cholan-24-oic acid [cytosol]
   Genes: SLC10A1 or SLC10A2

291. 7-Dehydrocholic acid transport via bicarbonate countertransport
   Bicarbonate [cytosol] + 7-Dehydrocholic acid; 7-Oxodeoxycholic acid; 7oxo-3alpha,12alpha-Dihydroxy-5beta-cholan-24-oic acid [extracellular space] ⇌ Bicarbonate [extracellular space] + 7-Dehydrocholic acid; 7-Oxodeoxycholic acid; 7oxo-3alpha,12alpha-Dihydroxy-5beta-cholan-24-oic acid [cytosol]
   Genes: SLCO1B3 or SLCO1B1 or SLC51B or SLC51A

292. 7-Dehydrocholic acid ABC bile acid transporter
   H2O [cytosol] + ATP C10H12N5O13P3 [cytosol] + 7-Dehydrocholic acid; 7-Oxodeoxycholic acid; 7oxo-3alpha,12alpha-Dihydroxy-5beta-cholan-24-oic acid [cytosol] → H+ [cytosol] + ADP C10H12N5O10P2 [cytosol] + Phosphate [cytosol] + 7-Dehydrocholic acid; 7-Oxodeoxycholic acid; 7oxo-3alpha,12alpha-Dihydroxy-5beta-cholan-24-oic acid [extracellular space]
   Genes: ABCC3 or ABCB11 or ABCC3 or ABCC3 or ABCC2 or ABCC4

293. 7-Dehydrocholic acid transport via sodium cotransport
   2 Sodium [extracellular space] + 7-Dehydrocholic acid; 7-Oxodeoxycholic acid; 7oxo-3alpha,12alpha-Dihydroxy-5beta-cholan-24-oic acid [extracellular space] → 2 Sodium [cytosol] + 7-Dehydrocholic acid; 7-Oxodeoxycholic acid; 7oxo-3alpha,12alpha-Dihydroxy-5beta-cholan-24-oic acid [cytosol]
   Genes: SLC10A1 or SLC10A2

294. Cholic acid 3-sulfate transport via bicarbonate countertransport
   Bicarbonate [cytosol] + Cholic acid 3-sulfate [extracellular space] ⇌ Bicarbonate [extracellular space] + Cholic acid 3-sulfate [cytosol]
   Genes: SLCO1B3 or SLCO1B1

295. Cholic acid 3-sulfate ABC bile acid transporter
   H2O [cytosol] + ATP C10H12N5O13P3 [cytosol] + Cholic acid 3-sulfate [cytosol] → H+ [cytosol] + ADP C10H12N5O10P2 [cytosol] + Phosphate [cytosol] + Cholic acid 3-sulfate [extracellular space]
   Genes: ABCC3 or ABCC3 or ABCC3 or ABCC4 or ABCC2 or ABCG2

296. Coprostanol transport via bicarbonate countertransport
   Bicarbonate [cytosol] + Coprostanol [extracellular space] ⇌ Bicarbonate [extracellular space] + Coprostanol [cytosol]
   Genes: SLCO1B3 or SLCO1B1 or SLC51B or SLC51A

297. Coprostanol ABC bile acid transporter
   H2O [cytosol] + ATP C10H12N5O13P3 [cytosol] + Coprostanol [cytosol] → H+ [cytosol] + ADP C10H12N5O10P2 [cytosol] + Phosphate [cytosol] + Coprostanol [extracellular space]
   Genes: ABCC3 or ABCB11 or ABCC3 or ABCC3 or ABCC2 or ABCC4